Lactobacillus plantarum strain Nizo2741 (Tjmoutinho/Lactobacillus): Pentose and glucuronate interconversions
Organism: Lactiplantibacillus plantarum
13 reactions and 18 genes.
The model file names no subsystems; reactions are grouped by the subsystem or pathway that their identifiers have in BiGG, VMH, KEGG or MetaCyc, so a group may be only a fragment of its pathway.

1. Xylitol:NAD+ 2-oxidoreductase (D-xylulose-forming), EC 1.1.1.9
   NAD + Xylitol ⇌ NADH + H+ + D-Lyxulose  (cytosol)
   Genes: 1590_._208_._peg_._333

2. D-xylose aldose-ketose-isomerase, EC 5.3.1.5
   Xylose ⇌ D-Lyxulose  (cytosol)
   Genes: 1590_._208_._peg_._2214

3. ATP:D-ribulose 5-phosphotransferase, EC 2.7.1.16, 2.7.1.47
   ATP + D-Ribulose ⇌ ADP + H+ + D-Ribulose5-phosphate  (cytosol)
   Genes: 1590_._208_._peg_._2490 or 1590_._208_._peg_._1981

4. UTP:alpha-D-glucose-1-phosphate uridylyltransferase, EC 2.7.7.9
   UTP + Glucose-1-phosphate ⇌ PPi + UDP-glucose  (cytosol)
   Genes: 1590_._208_._peg_._1358

5. rxn05122, EC 3.2.1.67
   H2O + Digalacturonate ⇌ 2 D-Galacturonate  (cytosol)
   Genes: 1590_._208_._peg_._2136

6. 2-Dehydro-3-deoxy-D-gluconate:NAD+ 5-oxidoreductase, EC 1.1.1.125, 1.1.1.127
   NAD + 2-keto-3-deoxygluconate ⇌ NADH + H+ + 2,5-Diketo-3-deoxy-D-gluconate  (cytosol)
   Genes: 1590_._208_._peg_._2541 or 1590_._208_._peg_._2541

7. ATP:L-xylulose 1-phosphotransferase, EC 2.7.1.5
   ATP + L-Lyxulose ⇌ ADP + H+ + L-Xylulose 1-phosphate  (cytosol)
   Genes: 1590_._208_._peg_._2465

8. L-xylulose 1-phosphate glycolaldehyde-lyase (glycerone-phosphate-forming), EC 4.1.2.19
   L-Xylulose 1-phosphate ⇌ Glycerone-phosphate + Glycolaldehyde  (cytosol)
   Genes: 1590_._208_._peg_._2329 or 1590_._208_._peg_._2495

9. L-Arabitol:NADP+ 1-oxidoreductase, EC 1.1.1.21
   NADP + L-Lyxitol ⇌ NADPH + H+ + L-Arabinose  (cytosol)
   Genes: 1590_._208_._peg_._1959 or 1590_._208_._peg_._2627 or 1590_._208_._peg_._2936

10. L-Arabinose aldose-ketose-isomerase, EC 5.3.1.4
   L-Arabinose ⇌ L-Ribulose  (cytosol)
   Genes: 1590_._208_._peg_._2492 or 1590_._208_._peg_._3238

11. ATP:L-ribulose 5-phosphotransferase, EC 2.7.1.16
   ATP + L-Ribulose ⇌ ADP + H+ + L-ribulose-5-phosphate  (cytosol)
   Genes: 1590_._208_._peg_._2490

12. L-ribulose-5-phosphate 4-epimerase, EC 5.1.3.4
   L-ribulose-5-phosphate ⇌ D-Xylulose5-phosphate  (cytosol)
   Genes: 1590_._208_._peg_._2491

13. L-ribulose-5-phosphate 3-epimerase, EC 5.-.-.-, 5.1.3.1, 5.1.3.22
   L-ribulose-5-phosphate ⇌ L-Xylulose 5-phosphate  (cytosol)
   Genes: 1590_._208_._peg_._1427 or 1590_._208_._peg_._2553

Genes: 1590_._208_._peg_._333, 1590_._208_._peg_._2491, 1590_._208_._peg_._2490, 1590_._208_._peg_._1981, 1590_._208_._peg_._2492, 1590_._208_._peg_._3238, 1590_._208_._peg_._2214, 1590_._208_._peg_._1358, 1590_._208_._peg_._2136, 1590_._208_._peg_._2541, 1590_._208_._peg_._2465, 1590_._208_._peg_._1427, 1590_._208_._peg_._2553, 1590_._208_._peg_._1959, 1590_._208_._peg_._2627, 1590_._208_._peg_._2936, 1590_._208_._peg_._2329, 1590_._208_._peg_._2495